Lactobacillus salivarius strain AH43324 (Tjmoutinho/Lactobacillus): superpathway of chorismate metabolism
Organism: Ligilactobacillus salivarius
3 reactions and 1 gene.
The model file names no subsystems; reactions are grouped by the subsystem or pathway that their identifiers have in BiGG, VMH, KEGG or MetaCyc, so a group may be only a fragment of its pathway.

reaction | equation | compartment | EC | gene rule | PMID
rxn00299_c: GTP 7,8-8,9-dihydrolase | H2O + GTP → Formate + H+ + 7,8-Dihydroneopterin 3'-triphosphate | cytosol | 3.5.4.16 | 1624__SBML_DOTFSBML_DOT__peg_._850 | -
rxn08333_c: 1,4-dihydroxy-2-naphthoate octaprenyltransferase | 1-4-Dihydroxy-2-naphthoate + Farnesylfarnesylgeraniol → CO2 + PPi + 2-Demethylmenaquinol 8 | cytosol | 2.5.1.74 | - | -
rxn08130_c: S-adenosylmethione:2-demthylmenaquinole methyltransferase (menaquinone 8) | S-Adenosyl-L-methionine + 2-Demethylmenaquinol 8 → S-Adenosyl-homocysteine + H+ + Menaquinol 8 | cytosol | 2.1.1.163 | - | -